AGORA2 Escherichia coli DEC5A: Glyoxylate and dicarboxylate metabolism
Organism: Escherichia coli DEC5A
20 reactions and 43 genes.

- 2-Hydroxy-3-oxoadipate + Carbon dioxide ⇌ 2-Oxoglutarate + glyoxylate + proton in the cytosol. 2-Hydroxy-3-oxoadipate glyoxylate-lyase (carboxylating), encoded by ECDEC5A_RS11655.
- 2 glyoxylate + proton → 2-Hydroxy-3-oxopropanoate + Carbon dioxide in the cytosol. glyoxalate carboligase (EC 4.1.1.47), encoded by WP_001096881.1 or ECDEC5A_RS21425.
- 3-hydroxypyruvate ⇌ 2-Hydroxy-3-oxopropanoate in the cytosol. hydroxypyruvate isomerase (EC 5.3.1.22), encoded by WP_000943556.1 or ECDEC5A_RS21420.
- 2-Hydroxy-3-oxopropanoate + proton + Nicotinamide adenine dinucleotide - reduced → D-glycerate + Nicotinamide adenine dinucleotide in the cytosol. tartronate semialdehyde reductase irreversible, encoded by (ECDEC5A_RS06995 or ECDEC5A_RS21410 or ECDEC5A_RS21415 or WP_000248835.1 or WP_001303675.1) or (ECDEC5A_RS06995 or ECDEC5A_RS21410 or ECDEC5A_RS21415 or WP_000248835.1 or WP_001303675.1).
- ATP + D-glycerate → D-Glycerate 2-phosphate + ADP + proton in the cytosol. Glycerate Kinase (EC 2.7.1.165, 2.7.1.31), encoded by ECDEC5A_RS10750 or ECDEC5A_RS15325 or WP_001359791.1.
- 2-Hydroxy-3-oxopropanoate + proton + Nicotinamide adenine dinucleotide phosphate - reduced ⇌ D-glycerate + Nicotinamide adenine dinucleotide phosphate in the cytosol. tartronate semialdehyde reductase, NADP (EC 1.1.1.60), encoded by (WP_000248835.1 or WP_001303675.1 or ECDEC5A_RS21410 or ECDEC5A_RS06995 or ECDEC5A_RS21415) or (ECDEC5A_RS21410 or ECDEC5A_RS06995 or ECDEC5A_RS21415 or WP_000248835.1 or WP_001303675.1).
- glyoxylate + Water + Nicotinamide adenine dinucleotide → 2 proton + Nicotinamide adenine dinucleotide - reduced + oxalate(2-) in the cytosol. Glyoxylate Oxidase, encoded by WP_000153502.1 or WP_000115947.1 or WP_001075659.1 or WP_000048659.1 or WP_001359414.1.
- Coenzyme A + proton + L-malate ⇌ Acetyl-CoA + glyoxylate + Water in the cytosol. Glyoxylate synthase, reversible (EC 2.3.3.9), encoded by 868155.3.3647_45.peg or 868155.3.4699_44.peg.
- Formate + Nicotinamide adenine dinucleotide → Carbon dioxide + Nicotinamide adenine dinucleotide - reduced in the cytosol. Formate Dehydrogenase (EC 1.2.1.2), encoded by ECDEC5A_RS16095 or (ECDEC5A_RS16110 or ECDEC5A_RS16105) or ECDEC5A_RS16100 or ECDEC5A_RS15980 or (ECDEC5A_RS03340 or ECDEC5A_RS03335) or ECDEC5A_RS03350 or ECDEC5A_RS03345 or ECDEC5A_RS03330.
- glycolaldehyde + Water + Nicotinamide adenine dinucleotide ⇌ glycolate + 2 proton + Nicotinamide adenine dinucleotide - reduced in the cytosol. Glycolaldehyde dehydrogenase (EC 1.2.1.21), encoded by ECDEC5A_RS16510.
- glycolate + O2 → glyoxylate + Hydrogen peroxide in the cytosol. Glycolate oxidase (EC 1.1.3.15), encoded by WP_000026143.1 or (unknown gene and ECDEC5A_RS07700).
- glycolate + Ubiquinone-8 → glyoxylate + Ubiquinol-8 in the cytosol. Glycolate oxidase (EC 1.1.3.15), encoded by ECDEC5A_RS07710 and ECDEC5A_RS07705 and ECDEC5A_RS07700.
- glycolate + Menaquinone 8 → glyoxylate + Menaquinol 8 in the cytosol. Glycolate oxidase (EC 1.1.3.15), encoded by ECDEC5A_RS07710 and ECDEC5A_RS07700 and ECDEC5A_RS07705.
- 2-Demethylmenaquinone 8 + glycolate → 2-Demethylmenaquinol 8 + glyoxylate in the cytosol. Glycolate oxidase (EC 1.1.3.15), encoded by ECDEC5A_RS07710 and ECDEC5A_RS07705 and ECDEC5A_RS07700.
- proton + (S)-lactaldehyde + Nicotinamide adenine dinucleotide - reduced ⇌ (S)-propane-1,2-diol + Nicotinamide adenine dinucleotide in the cytosol. lacaldehyde reductase (S-propane-1,2-diol forming) (EC 1.1.1.77), encoded by (ECDEC5A_RS09095 or WP_000013588.1) or (WP_000013588.1 or ECDEC5A_RS09095).
- 2-phosphonatoglycolate(3-) + Water → glycolate + hydrogenphosphate in the cytosol. Phosphoglycolate Phosphatase (EC 3.1.3.18), encoded by WP_000032691.1 or ECDEC5A_RS05885.
- proton + L-tartrate → Carbon dioxide + D-glycerate in the cytosol. (R,R)-tartrate carboxy-lyase (D-glycerate-forming), irreversible, encoded by ECDEC5A_RS14510 and ECDEC5A_RS14510.
- L-tartrate → Water + Oxaloacetate in the cytosol. L(+)-tartrate dehydratase (EC 4.2.1.32), encoded by ECDEC5A_RS07280 or ECDEC5A_RS07285.
- Nicotinamide adenine dinucleotide + L-tartrate ⇌ proton + Nicotinamide adenine dinucleotide - reduced + Oxaloglycolate in the cytosol. tartrate dehydrogenase (EC 1.1.1.93), encoded by (ECDEC5A_RS14510 and ECDEC5A_RS14510) or (WP_000978495.1 or ECDEC5A_RS14510).
- Nicotinamide adenine dinucleotide + meso-Tartrate ⇌ proton + Nicotinamide adenine dinucleotide - reduced + Oxaloglycolate in the cytosol. meso-Tartaric acid:NAD+ oxidoreductase (EC 1.1.1.93), encoded by (ECDEC5A_RS14510 and ECDEC5A_RS14510) or (ECDEC5A_RS14510 or WP_000978495.1).